Biosynthesis of cofactors - Streptomyces sp. SM17
KEGG pathway stsm01240
Organism: Streptomyces sp. SM17 (Prokaryotes > Bacteria > Actinomycetota > Streptomyces)
Genes are placed on KEGG's reference pathway by orthology. The organism may not use every step.
Only part of this genome's gene assignments is listed here.
Class: Pathway map

Reactions:
  Uroporphyrinogen III => Precorrin 2. 2 S-Adenosyl-L-methionine + Uroporphyrinogen III <=> 2 S-Adenosyl-L-homocysteine + Precorrin 2 (R03194, EC 2.1.1.107). Catalysed by uroporphyrin-III C-methyltransferase / precorrin-2 dehydrogenase / sirohydrochlorin ferrochelatase: cobA (B9S66_03340).
  Precorrin 2 => Sirohydrochlorin. Precorrin 2 + NAD+ <=> Sirohydrochlorin + NADH + H+ (R03947, EC 1.3.1.76). Catalysed by uroporphyrin-III C-methyltransferase / precorrin-2 dehydrogenase / sirohydrochlorin ferrochelatase: cobA.
  Cobalt-precorrin 4 => Cobalt-precorrin 5A. Cobalt-precorrin 4 + S-Adenosyl-L-methionine <=> Cobalt-precorrin 5A + S-Adenosyl-L-homocysteine (R05810, EC 2.1.1.271). Catalysed by precorrin-4/cobalt-precorrin-4 C11-methyltransferase: cobM (B9S66_06475).
  Precorrin 4 => Precorrin 5. S-Adenosyl-L-methionine + Precorrin 4 <=> S-Adenosyl-L-homocysteine + Precorrin 5 (R05181, EC 2.1.1.133). Catalysed by precorrin-4/cobalt-precorrin-4 C11-methyltransferase: cobM.
  Thiamin monophosphate => Thiamin diphosphate. ATP + Thiamin monophosphate <=> ADP + Thiamin diphosphate (R00617, EC 2.7.4.16). Catalysed by thiamine-monophosphate kinase: B9S66_23565.
  Cob(II)yrinate a,c diamide => Adenosyl cobyrinate a,c diamide. 2 ATP + 2 Cob(II)yrinate a,c diamide + [Reduced NADPH---hemoprotein reductase] <=> 2 Triphosphate + 2 Adenosyl cobyrinate a,c diamide + [Oxidized NADPH---hemoprotein reductase] (R12184, EC 2.5.1.17). Catalysed by cob(I)alamin adenosyltransferase: cobO (B9S66_04985).
  Sirohydrochlorin => Siroheme. Siroheme + 2 H+ <=> Fe2+ + Sirohydrochlorin (R02864, EC 4.99.1.4). Catalysed by uroporphyrin-III C-methyltransferase / precorrin-2 dehydrogenase / sirohydrochlorin ferrochelatase: cobA.
  7,8-Dihydroneopterin => 6-(Hydroxymethyl)-7,8-dihydropterin. 7,8-Dihydroneopterin <=> Glycolaldehyde + 6-(Hydroxymethyl)-7,8-dihydropterin (R03504, EC 4.1.2.25). Catalysed by 7,8-dihydroneopterin aldolase/epimerase/oxygenase: folB (B9S66_12645).
  6-(Hydroxymethyl)-7,8-dihydropterin => Dihydropteroate. 6-(Hydroxymethyl)-7,8-dihydropterin + 4-Aminobenzoate <=> Dihydropteroate + H2O (R03066, EC 2.5.1.15). Catalysed by dihydropteroate synthase: folP (B9S66_12635).
  6-Hydroxymethyl-7,8-dihydropterin diphosphate => Dihydropteroate. 6-Hydroxymethyl-7,8-dihydropterin diphosphate + 4-Aminobenzoate <=> Diphosphate + Dihydropteroate (R03067, EC 2.5.1.15). Catalysed by dihydropteroate synthase: folP.
  2-Oxo-3-hydroxy-4-phosphobutanoate <=> O-Phospho-4-hydroxy-L-threonine. O-Phospho-4-hydroxy-L-threonine + 2-Oxoglutarate <=> 2-Oxo-3-hydroxy-4-phosphobutanoate + L-Glutamate (R05085, EC 2.6.1.52). Catalysed by phosphoserine aminotransferase: serC (B9S66_18270).
  3-Methyl-2-oxobutanoic acid => 2-Dehydropantoate. 5,10-Methylenetetrahydrofolate + 3-Methyl-2-oxobutanoic acid + H2O <=> Tetrahydrofolate + 2-Dehydropantoate (R01226, EC 2.1.2.11). Catalysed by 3-methyl-2-oxobutanoate hydroxymethyltransferase: panB (B9S66_06725).
  L-Glutamine => Carbamoyl phosphate. 2 ATP + L-Glutamine + HCO3- + H2O <=> 2 ADP + Orthophosphate + L-Glutamate + Carbamoyl phosphate (R00575, EC 6.3.5.5). Catalysed by carbamoyl-phosphate synthase large subunit: carB (B9S66_02980).
  (2S)-Lactyl-2-diphospho-5'-guanosine + 7,8-Didemethyl-8-hydroxy-5-deazariboflavin => Coenzyme F420-0. 7,8-Didemethyl-8-hydroxy-5-deazariboflavin + (2S)-Lactyl-2-diphospho-5'-guanosine <=> Coenzyme F420-0 + GMP (R09398, EC 2.7.8.28). Catalysed by LPPG:FO 2-phospho-L-lactate transferase: B9S66_20130.
  Dehypoxanthine futalosine => Cyclic dehypoxanthine futalosine. Dehypoxanthine futalosine + S-Adenosyl-L-methionine <=> Cyclic dehypoxanthine futalosine + 5'-Deoxyadenosine + L-Methionine (R08588, EC 1.21.98.1). Catalysed by cyclic dehypoxanthinyl futalosine synthase: mqnC (B9S66_11720).
  (8S)-3',8-Cyclo-7,8-dihydroguanosine 5'-triphosphate => Precursor Z. (8S)-3',8-Cyclo-7,8-dihydroguanosine 5'-triphosphate + H2O <=> Precursor Z + Diphosphate (R11372, EC 4.6.1.17). Catalysed by cyclic pyranopterin monophosphate synthase: moaC (B9S66_18970).
  L-Glutamate => gamma-L-Glutamyl-L-cysteine. ATP + L-Glutamate + L-Cysteine <=> ADP + Orthophosphate + gamma-L-Glutamyl-L-cysteine (R00894, EC 6.3.2.2). Catalysed by glutamate---cysteine ligase: egtA (B9S66_01485).
  Enzyme N6-(dihydrolipoyl)lysine <=> Enzyme N6-(lipoyl)lysine. Enzyme N6-(dihydrolipoyl)lysine + NAD+ <=> Enzyme N6-(lipoyl)lysine + NADH + H+ (R07618, EC 1.8.1.4). Catalysed by dihydrolipoyl dehydrogenase: lpdA (B9S66_06320), lpdA (B9S66_26450).
  Cob(I)alamin => Cobamide coenzyme. ATP + Cob(I)alamin <=> Triphosphate + Cobamide coenzyme (R01492, EC 2.5.1.17). Catalysed by cob(I)alamin adenosyltransferase: cobO.
  Octanoic acid => [Lipoyl-carrier protein E2]-N6-octanoyl-L-lysine. ATP + Octanoic acid + Lipoyl-carrier protein E2 <=> [Lipoyl-carrier protein E2]-N6-octanoyl-L-lysine + AMP + Diphosphate (R12429, EC 6.3.1.20). Catalysed by lipoate---protein ligase: B9S66_27220.

Other genes on the map:
  folK (B9S66_12650): 2-amino-4-hydroxy-6-hydroxymethyldihydropteridine diphosphokinase [K00950; EC 2.7.6.3]
